A KEGG organism pathway
Organism: Candidatus Bathyarchaeota archaeon BA1 (Prokaryotes > Archaea > Bathyarchaeota > unclassified Bathyarchaeota)
The steps and any description are KEGG's general ones. This genome's genes are matched to them by orthology.
Only part of this genome's gene assignments is listed here.

[Interactions and regulation (reference wiring, genes placed by orthology)]
  Cobamide coenzyme binds hypB_1.

[Genes]
  hypB_1 (AOA65_0505): GTPase [K07588; EC 3.6.5.-]

The pathway described above: Cobalamin transport and metabolism - Candidatus Bathyarchaeota archaeon BA1
KEGG pathway barc04980
Class: Organismal Systems > Digestive system
